# De Novo Triacylglycerol Biosynthesis TG(18:4(6Z,9Z,12Z,15Z)/24:1(15Z)/24:1(15Z)) (SMP0091455, PW092475)

Organism: Rattus norvegicus
Category: Metabolic

## Description
A triglyceride (TG, triacylglycerol, TAG, or triacylglyceride) is an ester derived from glycerol and three fatty acids. Triglycerides are the main constituents of body fat in humans and other animals, as well as vegetable fat. They are also present in the blood to enable the bidirectional transference of adipose fat and blood glucose from the liver, and are a major component of human skin oils (Wikipedia). De novo biosynthesis of triglycerides is also known as the phosphatidic acid pathway, and it is mainly associated with the liver and adipose tissue. All membrane-localized enzymes are coloured dark green in the image. First, dihydroxyacetone phosphate (or glycerone phosphate) from glycolysis is used by the cytosolic enzyme glycerol-3-phosphate dehydrogenase [NAD(+)] to synthesize sn-glycerol 3-phosphate. Second, the mitochondrial outer membrane enzyme glycerol-3-phosphate acyltransferase esterifies an acyl-group to the sn-1 position of sn-glycerol 3-phosphate to form 1-acyl-sn-glycerol 3-phosphate (lysophosphatidic acid or LPA). The next three steps are localized to the endoplasmic reticulum membrane. The enzyme 1-acyl-sn-glycerol-3-phosphate acyltransferase converts LPA into phosphatidic acid (1,2-diacyl-sn-glycerol 3-phosphate) by esterifying an acyl-group to the sn-2 position of the glycerol backbone. Next, magnesium-dependent phosphatidate phosphatase catalyzes the conversion of phosphatidic acid into diacylglycerol. Last, the enzyme diacylglycerol O-acyltransferase synthesizes triacylglycerol from diacylglycerol and a fatty acyl-CoA.

## Reactions and transport
1. NADH + Dihydroxyacetone phosphate + Hydrogen Ion => NAD + Glycerol 3-phosphate; catalysed by Glycerol-3-phosphate dehydrogenase [NAD(+)], cytoplasmic (Gpd1l)
2. Glycerol 3-phosphate + Stearidonoyl-CoA => Coenzyme A + LPA(18:4(6Z,9Z,12Z,15Z)/0:0); catalysed by Glycerol-3-phosphate acyltransferase 2, mitochondrial (Gpat2)
3. Transport: LPA(18:4(6Z,9Z,12Z,15Z)/0:0) [Mitochondrial Outer Membrane] => LPA(18:4(6Z,9Z,12Z,15Z)/0:0) [Endoplasmic Reticulum Membrane]
4. Nervonoyl-CoA + LPA(18:4(6Z,9Z,12Z,15Z)/0:0) => Coenzyme A + PA(18:4(6Z,9Z,12Z,15Z)/24:1(15Z)); catalysed by 1-acylglycerol-3-phosphate O-acyltransferase 1
5. Water + PA(18:4(6Z,9Z,12Z,15Z)/24:1(15Z)) => DG(18:4(6Z,9Z,12Z,15Z)/24:1(15Z)/0:0) + Phosphate; catalysed by Lipin 2
6. Nervonoyl-CoA + DG(18:4(6Z,9Z,12Z,15Z)/24:1(15Z)/0:0) => Coenzyme A + TG(18:4(6Z,9Z,12Z,15Z)/24:1(15Z)/24:1(15Z)); catalysed by Diacylglycerol O-acyltransferase (Dgat1)

## Linked pathways
Glycolysis via Dihydroxyacetone phosphate

## Proteins
Glycerol-3-phosphate dehydrogenase [NAD(+)] (Gpd1l, D3ZAP9); Glycerol-3-phosphate acyltransferase 2, mitochondrial (Gpat2, D3ZI76); 1-acylglycerol-3-phosphate O-acyltransferase 1; Lipin 2; Diacylglycerol O-acyltransferase 1 (Dgat1, Q9ERM3)

## Metabolites
Coenzyme A; DG(18:4(6Z,9Z,12Z,15Z)/24:1(15Z)/0:0); Dihydroxyacetone phosphate; Glycerol 3-phosphate; Hydrogen Ion; LPA(18:4(6Z,9Z,12Z,15Z)/0:0); NAD; NADH; Nervonoyl-CoA; PA(18:4(6Z,9Z,12Z,15Z)/24:1(15Z)); Phosphate; Stearidonoyl-CoA; TG(18:4(6Z,9Z,12Z,15Z)/24:1(15Z)/24:1(15Z)); Water